Organism: Homo sapiens
Category: Metabolic

## Reactions
1. NADH + Dihydroxyacetone phosphate + Hydrogen Ion => NAD + Glycerol 3-phosphate; enzyme: Glycerol-3-phosphate dehydrogenase [NAD(+)], cytoplasmic (GPD1)
2. Octanoyl-CoA + Glycerol 3-phosphate => Coenzyme A + LPA(8:0/0:0); enzyme: Glycerol-3-phosphate acyltransferase 1, mitochondrial (GPAM)
3. LPA(8:0/0:0) + Docosanoyl-CoA => Coenzyme A + PA(8:0/22:0); enzyme: 1-acyl-sn-glycerol-3-phosphate acyltransferase alpha (AGPAT1)
4. PA(8:0/22:0) + Water => DG(8:0/22:0/0:0) + Phosphate; enzyme: Phosphatidate phosphatase LPIN1 (LPIN1)
5. Isodocosanoyl-CoA + DG(8:0/22:0/0:0) => Coenzyme A + TG(8:0/22:0/i-22:0); enzyme: Diacylglycerol O-acyltransferase 1 (DGAT1)

## Linked pathways
Glycolysis via Dihydroxyacetone phosphate

## Proteins
Glycerol-3-phosphate acyltransferase 1, mitochondrial (GPAM, Q9HCL2); Glycerol-3-phosphate dehydrogenase [NAD(+)], cytoplasmic (GPD1, P21695); 1-acyl-sn-glycerol-3-phosphate acyltransferase alpha (AGPAT1, Q99943); Diacylglycerol O-acyltransferase 1 (DGAT1, O75907); Phosphatidate phosphatase LPIN1 (LPIN1, Q14693)

## Metabolites
Coenzyme A; DG(8:0/22:0/0:0); Dihydroxyacetone phosphate; Docosanoyl-CoA; Glycerol 3-phosphate; Hydrogen Ion; Isodocosanoyl-CoA; LPA(8:0/0:0); NAD; NADH; Octanoyl-CoA; PA(8:0/22:0); Phosphate; TG(8:0/22:0/i-22:0); Water

## Description
A triglyceride (TG, triacylglycerol, TAG, or triacylglyceride) is an ester derived from glycerol and three fatty acids. Triglycerides are the main constituents of body fat in humans and other animals, as well as vegetable fat. They are also present in the blood to enable the bidirectional transference of adipose fat and blood glucose from the liver, and are a major component of human skin oils. (Wikipedia) De novo biosynthesis of triglycerides is also known as the phosphatidic acid pathway, and it is mainly associated with the liver and adipose tissue. All membrane-localized enzymes are coloured dark green in the image. First, dihydroxyacetone phosphate (or glycerone phosphate) from glycolysis is used by the cytosolic enzyme glycerol-3-phosphate dehydrogenase [NAD(+)] to synthesize sn-glycerol 3-phosphate. Second, the mitochondrial outer membrane enzyme glycerol-3-phosphate acyltransferase esterifies an acyl-group to the sn-1 position of sn-glycerol 3-phosphate to form 1-acyl-sn-glycerol 3-phosphate (lysophosphatidic acid or LPA). The next three steps are localized to the endoplasmic reticulum membrane. The enzyme 1-acyl-sn-glycerol-3-phosphate acyltransferase converts LPA into phosphatidic acid (1,2-diacyl-sn-glycerol 3-phosphate) by esterifying an acyl-group to the sn-2 position of the glycerol backbone. Next, magnesium-dependent phosphatidate phosphatase catalyzes the conversion of phosphatidic acid into diacylglycerol. Last, the enzyme diacylglycerol O-acyltransferase synthesizes triacylglycerol from diacylglycerol and a fatty acyl-CoA.

## References
PMID 18238778, PMID 21873652, PMID 16214399, PMID 8944226, PMID 24549054, PMID 7772607, PMID 14702039, PMID 17974005

Pathway: De Novo Triacylglycerol Biosynthesis TG(8:0/22:0/i-22:0) (SMP0037353, PW038256)